Nitrotoluene degradation - Salmonella enterica subsp. enterica serovar Paratyphi A ATCC9150
KEGG pathway spt00633
Organism: Salmonella enterica subsp. enterica serovar Paratyphi A ATCC9150 (Prokaryotes > Bacteria > Enterobacteria > Salmonella)
Derived from the reference map by orthology, which does not show that the pathway is active here.
Class: Metabolism > Xenobiotics biodegradation and metabolism

Reactions:
Trinitrotoluene => 4-Hydroxylamino-2,6-dinitrotoluene. Trinitrotoluene + 2 NADPH + 2 H+ <=> 4-Hydroxylamino-2,6-dinitrotoluene + 2 NADP+ + H2O (R08014, EC 1.-.-.-). Catalysed by nitroreductase: nfsA (SPA1888); nitroreductase / dihydropteridine reductase: nfnB (SPA2156); N-ethylmaleimide reductase: nemA (SPA1417).
2,4-Diamino-6-nitrotoluene <=> 2,4-Diamino-6-hydroxylaminotoluene (R08034, EC 1.12.99.6). Catalysed by hydrogenase large subunit: hyaB (SPA1086), hyaB2 (SPA1318), hybC (SPA3015); hydrogenase small subunit: hyaA2 (SPA1317), hyb0 (SPA3018).
Trinitrotoluene => 4-Hydroxylamino-2,6-dinitrotoluene. Trinitrotoluene + 2 NADH + 2 H+ <=> 4-Hydroxylamino-2,6-dinitrotoluene + 2 NAD+ + H2O (R08017, EC 1.-.-.-). Catalysed by nitroreductase: nfsA; nitroreductase / dihydropteridine reductase: nfnB; N-ethylmaleimide reductase: nemA.
Trinitrotoluene => 2-Hydroxylamino-4,6-dinitrotoluene. Trinitrotoluene + 2 NADH + 2 H+ <=> 2-Hydroxylamino-4,6-dinitrotoluene + 2 NAD+ + H2O (R08042, EC 1.-.-.-). Catalysed by nitroreductase: nfsA; nitroreductase / dihydropteridine reductase: nfnB; N-ethylmaleimide reductase: nemA.
